Plastoquinol biosynthesis in an organism or community that the file does not name
Subsystem of conversion (BioSystemsUM/merlinv4_paper), a genome-scale metabolic model of an organism or community that the file does not name. It holds 3 reactions and 3 genes.
The model file names no subsystems; reactions are grouped by the subsystem or pathway that their identifiers have in BiGG, VMH, KEGG or MetaCyc, so a group may be only a fragment of its pathway.

1. 4-Hydroxybenzoate+All-trans-Nonaprenyldiphosphate=>Diphosphate+3-Nonaprenyl-4-hydroxybenzoate
   All-trans-Nonaprenyl diphosphate_C45H73O7P2 + 4-Hydroxybenzoate_C7H5O3 -> Diphosphate_HO7P2 + 3-Nonaprenyl-4-hydroxybenzoate_C52H77O3  (4)
   Genes: SYNPCC7942_RS09965

2. S-Adenosyl-L-methionine+3-Nonaprenyl-4-hydroxybenzoate+Nicotinamideadeninedinucleotide+H2OH2O=>2-Methyl-6-solanyl-1,4-benzoquinol+H++Nicotinamideadeninedinucleotide-reduced+CO2CO2+S-Adenosyl-L-homocysteine
   H2O H2O_H2O + S-Adenosyl-L-methionine_C15H23N6O5S + 3-Nonaprenyl-4-hydroxybenzoate_C52H77O3 + Nicotinamide adenine dinucleotide_C21H26N7O14P2 -> CO2 CO2_CO2 + 2-Methyl-6-solanyl-1,4-benzoquinol_C52H80O2 + S-Adenosyl-L-homocysteine_C14H20N6O5S + Nicotinamide adenine dinucleotide - reduced_C21H27N7O14P2 + H+_H  (4)
   Genes: SYNPCC7942_RS13180

3. S-Adenosyl-L-methionine+2-Methyl-6-solanyl-1,4-benzoquinol=>Plastoquinol+H++S-Adenosyl-L-homocysteine
   S-Adenosyl-L-methionine_C15H23N6O5S + 2-Methyl-6-solanyl-1,4-benzoquinol_C52H80O2 -> S-Adenosyl-L-homocysteine_C14H20N6O5S + Plastoquinol_C53H82O2 + H+_H  (4)
   Genes: SYNPCC7942_RS03055

Genes: SYNPCC7942_RS13180, SYNPCC7942_RS09965, SYNPCC7942_RS03055